Phenylobacterium-zucineum (paromita98/RECONSTRUCTION-OF-GENOME-SCALE-METABOLIC-MODEL): adenosine deoxyribonucleotides de novo biosynthesis
Organism: Phenylobacterium zucineum
17 reactions and 2 genes.

reaction | equation | compartment | EC | gene rule | PMID
ATP:2'-deoxy-5-hydroxymethylcytidine-5'-diphosphate phosphotransferase | ATP + 2'-Deoxy-5-hydroxymethylcytidine-5'-diphosphate <-> ADP + 2'-Deoxy-5-hydroxymethylcytidine-5'-triphosphate | cytosol | 2.7.4.6 | NC_011144_1_2038278_2037862 | -
ATP:UDP phosphotransferase | ATP + UDP <-> ADP + UTP | cytosol | 2.7.4.6 | NC_011144_1_2038278_2037862 | -
ATP:GDP phosphotransferase | ATP + GDP <-> ADP + GTP | cytosol | 2.7.4.6 | NC_011144_1_2038278_2037862 | -
ATP:nucleoside-diphosphate phosphotransferase | ATP + NDP <-> ADP + NTP | cytosol | 2.7.4.6 | NC_011144_1_2038278_2037862 | -
ATP:CDP phosphotransferase | ATP + CDP <-> ADP + CTP | cytosol | 2.7.4.6 | NC_011144_1_2038278_2037862 | -
ATP:IDP phosphotransferase | ATP + IDP <-> ADP + ITP | cytosol | 2.7.4.6 | NC_011144_1_2038278_2037862 | -
ATP:dTDP phosphotransferase | ATP + dTDP <-> ADP + TTP | cytosol | 2.7.4.6 | NC_011144_1_2038278_2037862 | -
ATP:dIDP phosphotransferase | ATP + dIDP <-> ADP + dITP | cytosol | 2.7.4.6 | NC_011144_1_2038278_2037862 | -
ATP:dADP phosphotransferase | ATP + dADP <-> ADP + dATP | cytosol | 2.7.4.6 | NC_011144_1_2038278_2037862 | -
ATP:dGDP phosphotransferase | ATP + dGDP <-> ADP + dGTP | cytosol | 2.7.4.6 | NC_011144_1_2038278_2037862 | -
ATP:dCDP phosphotransferase | ATP + dCDP <-> ADP + dCTP | cytosol | 2.7.4.6 | NC_011144_1_2038278_2037862 | -
ATP:dUDP phosphotransferase | ATP + dUDP <-> ADP + dUTP | cytosol | 2.7.4.6 | NC_011144_1_2038278_2037862 | -
2'-Deoxyadenosine 5'-diphosphate:oxidized-thioredoxin 2'-oxidoreductase | ADP + trdrd -> H2O + dADP + trdox | cytosol | 1.17.4.1 | NC_011144_1_688601_690187 | -
2'-Deoxyribonucleoside diphosphate:oxidized-thioredoxin 2'-oxidoreductase | H2O + trdox + 2'-Deoxyribonucleoside diphosphate <-> trdrd + Ribonucleoside diphosphate | cytosol | 1.17.4.1 | NC_011144_1_688601_690187 | -
2'-Deoxyguanosine 5'-diphosphate:oxidized-thioredoxin 2'-oxidoreductase | GDP + trdrd -> H2O + dGDP + trdox | cytosol | 1.17.4.1 | NC_011144_1_688601_690187 | -
2'-Deoxyuridine 5'-diphosphate:oxidized-thioredoxin 2'-oxidoreductase | UDP + trdrd -> H2O + dUDP + trdox | cytosol | 1.17.4.1 | NC_011144_1_688601_690187 | -
2'-Deoxycytidine diphosphate:oxidized-thioredoxin 2'-oxidoreductase | CDP + trdrd -> H2O + dCDP + trdox | cytosol | 1.17.4.1 | NC_011144_1_688601_690187 | -